Alanine and Aspartate Metabolism in Bifidobacterium choerinum LMG 10510
Subsystem of EMBL GEMs Bifidobacterium choerinum LMG 10510, a genome-scale metabolic model of Bifidobacterium choerinum LMG 10510. It holds 5 reactions and 8 genes.
The model file names no subsystems; reactions are grouped by the subsystem or pathway that their identifiers have in BiGG, VMH, KEGG or MetaCyc, so a group may be only a fragment of its pathway.

1. Alanine racemase, EC 5.1.1.1
   L-Alanine <-> D-Alanine  (cytosol)
   Genes: WP_024540730.1

2. L-alanine transaminase, EC 2.6.1.2
   2-Oxoglutarate + L-Alanine <-> L-Glutamate + Pyruvate  (cytosol)
   Genes: WP_024541316.1 or WP_051354899.1 or WP_081930114.1

3. Aspartate transaminase, EC 2.6.1.1
   2-Oxoglutarate + L-Aspartate <-> L-Glutamate + Oxaloacetate  (cytosol)
   Genes: WP_024540699.1 or WP_033491247.1 or WP_051354899.1 or WP_081930114.1

4. Asparagine synthase (glutamine-hydrolysing), EC 6.3.5.4
   L-Aspartate + ATP + L-Glutamine + H2O -> AMP + L-Asparagine + L-Glutamate + H+ + Diphosphate  (cytosol)
   Genes: WP_024540743.1

5. L-aspartase, EC 4.3.1.1
   L-Aspartate -> Fumarate + Ammonium  (cytosol)
   Genes: WP_029675600.1

Genes: WP_024540730.1, WP_024541316.1, WP_051354899.1, WP_081930114.1, WP_024540743.1, WP_029675600.1, WP_024540699.1, WP_033491247.1